# Bacterial secretion system - Corynebacterium diphtheriae HC04
KEGG pathway cda03070
Organism: Corynebacterium diphtheriae HC04 (Prokaryotes > Bacteria > Actinomycetota > Corynebacterium)
Derived from the reference map by orthology, which does not show that the pathway is active here.
Class: Environmental Information Processing > Membrane transport

Gram-negative bacteria secrete a wide range of proteins whose functions include biogenesis of organelles, such as pilli and flagella, nutrient acquisition, virulence, and efflux of drugs and other toxins. Six distinct secretion systems have been shown to mediate protein export through the inner and outer membranes of Gram-negative bacteria. These pathways are highly conserved throughout the Gram-negative bacterial species. In Gram-positive bacteria, secreted proteins are commonly translocated across the single membrane by the Sec pathway or the two-arginine (Tat) pathway.

Genes
  secD (CDHC04_1277): preprotein translocase subunit SecD [K03072]
  secF (CDHC04_1276): preprotein translocase subunit SecF [K03074]
  secE (CDHC04_0340): preprotein translocase subunit SecE [K03073]
  secG (CDHC04_1217): preprotein translocase subunit SecG [K03075]
  secY (CDHC04_0443): preprotein translocase subunit SecY [K03076]
  CDHC04_1278: hypothetical protein [K03210]
  CDHC04_2181: putative membrane protein [K03217]
  CDHC04_2277: putative inner membrane protein translocase component YidC [K03217]
  secA1 (CDHC04_0603): preprotein translocase subunit SecA [K03070; EC 7.4.2.8]
  secA2 (CDHC04_1116): preprotein translocase subunit SecA [K03070; EC 7.4.2.8]
  ftsY (CDHC04_1451): cell division protein FtsY [K03110]
  srp (CDHC04_1447): signal recognition particle protein [K03106; EC 3.6.5.4]
  tatA (CDHC04_1155): twin arginine translocase protein [K03116]
  tatB (CDHC04_0910): twin arginine translocase protein [K03117]
  tatC (CDHC04_1154): twin arginine translocase protein [K03118]
